lane122s000538_bin.1.p (franciscozorrilla/soil_auxo): Valine, leucine, and isoleucine metabolism
Organism: an organism or community that the file does not name
19 reactions and 17 genes.
The model file names no subsystems; reactions are grouped by the subsystem or pathway that their identifiers have in BiGG, VMH, KEGG or MetaCyc, so a group may be only a fragment of its pathway.

reaction | equation | compartment | EC | gene rule | PMID
Acetolactate synthase | H+ + 2 Pyruvate → (S)-2-Acetolactate + CO2 | cytosol | 2.2.1.6 | NODE_13_length_147632_cov_149_872902_130 or (NODE_8_length_285182_cov_130_826969_23 and NODE_8_length_285182_cov_130_826969_24) | -
Ketol-acid reductoisomerase (2,3-dihydroxy-3-methylbutanoate) | (R)-2,3-Dihydroxy-3-methylbutanoate + NADP+ ⇌ (S)-2-Acetolactate + H+ + NADPH | cytosol | 1.1.1.383, 1.1.1.86 | NODE_8_length_285182_cov_130_826969_25 | -
Acyl CoA dehydrogenase  isobutyryl CoA | 2 Isobutyryl-CoA + O2 → 2 2-Methylprop-2-enoyl-CoA + 2 H2O | cytosol | 1.3.99.2 | NODE_1_length_584898_cov_168_037218_104 or NODE_2_length_545538_cov_121_087421_207 or NODE_4_length_420263_cov_110_435583_126 | -
Dihydroxy-acid dehydratase (2,3-dihydroxy-3-methylbutanoate) | (R)-2,3-Dihydroxy-3-methylbutanoate → 3-Methyl-2-oxobutanoate + H2O | cytosol | 4.2.1.9 | NODE_5_length_388654_cov_122_956783_300 | -
2-isopropylmalate synthase | 3-Methyl-2-oxobutanoate + Acetyl-CoA + H2O → 3-Carboxy-3-hydroxy-4-methylpentanoate + CoA + H+ | cytosol | 2.3.3.13 | NODE_8_length_285182_cov_130_826969_26 | -
2-isopropylmalate hydratase | 2-Isopropylmaleate + H2O ⇌ 3-Carboxy-3-hydroxy-4-methylpentanoate | cytosol | 4.2.1.33 | NODE_8_length_285182_cov_130_826969_28 and NODE_8_length_285182_cov_130_826969_29 | -
Valine dehydrogenase | H2O + NAD+ + L-Valine ⇌ 3-Methyl-2-oxobutanoate + H+ + NADH + Ammonium | cytosol | 1.4.1.23, 1.4.1.9 | NODE_3_length_501519_cov_136_749281_4 | -
Valine transaminase | 2-Oxoglutarate + L-Valine ⇌ 3-Methyl-2-oxobutanoate + L-Glutamate | cytosol | 2.6.1.42, 2.6.1.6 | NODE_8_length_285182_cov_130_826969_22 | -
Isoleucine transaminase | 2-Oxoglutarate + L-Isoleucine ⇌ (S)-3-Methyl-2-oxopentanoate + L-Glutamate | cytosol | 2.6.1.42 | NODE_8_length_285182_cov_130_826969_22 | -
Leucine transaminase | 2-Oxoglutarate + L-Leucine ⇌ 4-Methyl-2-oxopentanoate + L-Glutamate | cytosol | 2.6.1.42, 2.6.1.6, 2.6.1.67 | NODE_8_length_285182_cov_130_826969_22 | -
L leucine dehydrogenase | H2O + L-Leucine + NAD+ ⇌ 4-Methyl-2-oxopentanoate + H+ + NADH + Ammonium | cytosol | 1.4.1.9 | NODE_3_length_501519_cov_136_749281_4 | -
3-isopropylmalate dehydrogenase | 3-Carboxy-2-hydroxy-4-methylpentanoate + NAD+ → 3-Carboxy-4-methyl-2-oxopentanoate + H+ + NADH | cytosol | 1.1.1.85 | NODE_8_length_285182_cov_130_826969_27 | -
2-Oxo-4-methyl-3-carboxypentanoate decarboxylation | 3-Carboxy-4-methyl-2-oxopentanoate + H+ → 4-Methyl-2-oxopentanoate + CO2 | cytosol | 1.1.1.85 | none (spontaneous) | -
3-isopropylmalate dehydratase | 3-Carboxy-2-hydroxy-4-methylpentanoate ⇌ 2-Isopropylmaleate + H2O | cytosol | 4.2.1.33 | NODE_8_length_285182_cov_130_826969_28 and NODE_8_length_285182_cov_130_826969_29 | -
Methylmalonate semialdehyde dehydrogenase | 2-Methyl-3-oxopropanoate + CoA + NAD+ → CO2 + NADH + Propanoyl-CoA | cytosol | 1.2.1.27 | NODE_9_length_282173_cov_124_103557_47 | -
L-threonine deaminase | L-Threonine → 2-Oxobutanoate + Ammonium | cytosol | 4.3.1.19 | NODE_183_length_575_cov_1_265060_1 or NODE_5_length_388654_cov_122_956783_299 | -
2-aceto-2-hydroxybutanoate synthase | 2-Oxobutanoate + H+ + Pyruvate → (S)-2-Aceto-2-hydroxybutanoate + CO2 | cytosol | 2.2.1.6 | NODE_13_length_147632_cov_149_872902_130 or (NODE_8_length_285182_cov_130_826969_23 and NODE_8_length_285182_cov_130_826969_24) | -
Ketol-acid reductoisomerase (2-Acetolactate) | (S)-2-Aceto-2-hydroxybutanoate + H+ + NADPH ⇌ (R)-2,3-Dihydroxy-3-methylpentanoate + NADP+ | cytosol | 1.1.1.86 | NODE_8_length_285182_cov_130_826969_25 | -
Dihydroxy-acid dehydratase (2,3-dihydroxy-3-methylpentanoate) | (R)-2,3-Dihydroxy-3-methylpentanoate → (S)-3-Methyl-2-oxopentanoate + H2O | cytosol | 4.2.1.9 | NODE_5_length_388654_cov_122_956783_300 | -

Genes: NODE_13_length_147632_cov_149_872902_130, NODE_8_length_285182_cov_130_826969_23, NODE_8_length_285182_cov_130_826969_24, NODE_1_length_584898_cov_168_037218_104, NODE_2_length_545538_cov_121_087421_207, NODE_4_length_420263_cov_110_435583_126, NODE_5_length_388654_cov_122_956783_300, NODE_8_length_285182_cov_130_826969_22, NODE_8_length_285182_cov_130_826969_27, NODE_8_length_285182_cov_130_826969_28, NODE_8_length_285182_cov_130_826969_29, NODE_8_length_285182_cov_130_826969_26, NODE_8_length_285182_cov_130_826969_25, NODE_3_length_501519_cov_136_749281_4, NODE_9_length_282173_cov_124_103557_47, NODE_183_length_575_cov_1_265060_1, NODE_5_length_388654_cov_122_956783_299